One subsystem of cys_ana (SBRG/MetPath), a genome-scale metabolic model of Escherichia coli str. K-12 substr. MG1655: 270 reactions and 7 genes (part 2 of 2).

reaction | equation | compartment | EC | gene rule | PMID
Glycerol-3-phosphate transport via diffusion (extracellular to periplasm) | Glycerol 3-phosphate [extracellular space] ⇌ Glycerol 3-phosphate [periplasm] | several | - | phoE [b0241] or ompF [b0929] or ompN [b1377] or ompC [b2215] | -
D-glycerate transport via diffusion (extracellular to periplasm) | (R)-Glycerate [extracellular space] ⇌ (R)-Glycerate [periplasm] | several | - | phoE [b0241] or ompF [b0929] or ompN [b1377] or ompC [b2215] | -
Glycolate transport via diffusion (extracellular to periplasm) | Glycolate [extracellular space] ⇌ Glycolate [periplasm] | several | - | phoE [b0241] or ompF [b0929] or ompN [b1377] or ompC [b2215] | -
Glycerol transport via diffusion (extracellular to periplasm) | Glycerol [extracellular space] ⇌ Glycerol [periplasm] | several | - | phoE [b0241] or ompF [b0929] or ompN [b1377] or ompC [b2215] | -
Glycine transport via diffusion (extracellular to periplasm) | Glycine [extracellular space] ⇌ Glycine [periplasm] | several | - | phoE [b0241] or ompF [b0929] or ompN [b1377] or ompC [b2215] | -
GMP transport via diffusion (extracellular to periplasm) | GMP [extracellular space] ⇌ GMP [periplasm] | several | - | ompN [b1377] or ompC [b2215] or phoE [b0241] or ompF [b0929] | -
Guanosine transport via diffusion (extracellular to periplasm) | Guanosine [extracellular space] ⇌ Guanosine [periplasm] | several | - | phoE [b0241] or ompF [b0929] or ompN [b1377] or ompC [b2215] | -
Glutathione (ox) transport via diffusion (extracellular to periplasm) | Oxidized glutathione [extracellular space] ⇌ Oxidized glutathione [periplasm] | several | - | phoE [b0241] or ompF [b0929] or ompN [b1377] or ompC [b2215] | -
Glutathione transport via diffusion (extracellular to periplasm) | Reduced glutathione [extracellular space] ⇌ Reduced glutathione [periplasm] | several | - | phoE [b0241] or ompF [b0929] or ompN [b1377] or ompC [b2215] | -
GTP transport via diffusion (extracellular to periplasm) | GTP [extracellular space] ⇌ GTP [periplasm] | several | - | phoE [b0241] or ompF [b0929] or ompN [b1377] or ompC [b2215] | -
Hydrogen peroxide transport via diffusion (external) | Hydrogen peroxide [extracellular space] ⇌ Hydrogen peroxide [periplasm] | several | - | phoE [b0241] or ompF [b0929] or ompN [b1377] or ompC [b2215] | -
H2O transport via diffusion (extracellular to periplasm) | H2O [extracellular space] ⇌ H2O [periplasm] | several | - | ompA [b0957] or ompL [b3875] or ompC [b2215] or phoE [b0241] or ompG [b1319] or ompN [b1377] or ompF [b0929] (can also be spontaneous) | -
H2s transport via diffusion (extracellular to periplasm) | Hydrogen sulfide [extracellular space] ⇌ Hydrogen sulfide [periplasm] | several | - | phoE [b0241] or ompF [b0929] or ompN [b1377] or ompC [b2215] | -
Hydrogen transport via diffusion (extracellular to periplasm) | H2 [extracellular space] ⇌ H2 [periplasm] | several | - | phoE [b0241] or ompF [b0929] or ompN [b1377] or ompC [b2215] | -
3-hydroxycinnamic acid transport via diffusion (extracellular to periplasm) | 3-hydroxycinnamic acid [extracellular space] ⇌ 3-hydroxycinnamic acid [periplasm] | several | - | phoE [b0241] or ompF [b0929] or ompN [b1377] or ompC [b2215] | -
Mercury (Hg+2) transport via diffusion (extracellular to periplasm) | Hg2+ [extracellular space] ⇌ Hg2+ [periplasm] | several | - | phoE [b0241] or ompF [b0929] or ompN [b1377] or ompC [b2215] | -
L-histidine transport via diffusion (extracellular to periplasm) | L-Histidine [extracellular space] ⇌ L-Histidine [periplasm] | several | - | phoE [b0241] or ompF [b0929] or ompN [b1377] or ompC [b2215] | -
L-homoserine transport via diffusion (extracellular to periplasm) | L-Homoserine [extracellular space] ⇌ L-Homoserine [periplasm] | several | - | phoE [b0241] or ompF [b0929] or ompN [b1377] or ompC [b2215] | -
3-(3-hydroxyphenyl)propionate transport via diffusion (extracellular to periplasm) | 3-(3-hydroxy-phenyl)propionate [extracellular space] ⇌ 3-(3-hydroxy-phenyl)propionate [periplasm] | several | - | ompF [b0929] or ompN [b1377] or ompC [b2215] or phoE [b0241] | -
Hexanoate transport via diffusion (extracellular to periplasm) | Hexanoate (n-C6:0) [extracellular space] ⇌ Hexanoate (n-C6:0) [periplasm] | several | - | ompC [b2215] or phoE [b0241] or ompF [b0929] or ompN [b1377] | -
Hypoxanthine transport via diffusion (extracellular to periplasm) | Hypoxanthine [extracellular space] ⇌ Hypoxanthine [periplasm] | several | - | phoE [b0241] or ompF [b0929] or ompN [b1377] or ompC [b2215] | -
Proton transport via diffusion (extracellular to periplasm) | H+ [extracellular space] ⇌ H+ [periplasm] | several | - | ompF [b0929] or ompN [b1377] or ompC [b2215] or phoE [b0241] | -
L-idonate transport via diffusion (extracellular to periplasm) | L-Idonate [extracellular space] ⇌ L-Idonate [periplasm] | several | - | phoE [b0241] or ompF [b0929] or ompN [b1377] or ompC [b2215] | -
L-isoleucine transport via diffusion (extracellular to periplasm) | L-Isoleucine [extracellular space] ⇌ L-Isoleucine [periplasm] | several | - | phoE [b0241] or ompF [b0929] or ompN [b1377] or ompC [b2215] | -
IMP transport via diffusion (extracellular to periplasm) | IMP [extracellular space] ⇌ IMP [periplasm] | several | - | phoE [b0241] or ompF [b0929] or ompN [b1377] or ompC [b2215] | -
Indole transport via diffusion (extracellular to periplasm) | Indole [extracellular space] ⇌ Indole [periplasm] | several | - | phoE [b0241] or ompF [b0929] or ompN [b1377] or ompC [b2215] | -
Inositol transport via diffusion (extracellular to periplasm) | Myo-Inositol [extracellular space] ⇌ Myo-Inositol [periplasm] | several | - | phoE [b0241] or ompF [b0929] or ompN [b1377] or ompC [b2215] | -
Isethionate transport via diffusion (extracellular to periplasm) | Isethionic acid [extracellular space] ⇌ Isethionic acid [periplasm] | several | - | phoE [b0241] or ompF [b0929] or ompN [b1377] or ompC [b2215] | -
Potassium transport via diffusion (extracellular to periplasm) | Potassium [extracellular space] ⇌ Potassium [periplasm] | several | - | phoE [b0241] or ompF [b0929] or ompN [b1377] or ompC [b2215] | -
L-lactate transport via diffusion (extracellular to periplasm) | L-Lactate [extracellular space] ⇌ L-Lactate [periplasm] | several | - | ompF [b0929] or ompN [b1377] or ompC [b2215] or phoE [b0241] | -
L-alanyl-D-glutamate transport via diffusion (extracellular to periplasm) | L-alanine-D-glutamate [extracellular space] ⇌ L-alanine-D-glutamate [periplasm] | several | - | ompC [b2215] or ompN [b1377] or phoE [b0241] or ompF [b0929] | -
L-alanyl-L-glutamate transport via diffusion (extracellular to periplasm) | L-alanine-L-glutamate [extracellular space] ⇌ L-alanine-L-glutamate [periplasm] | several | - | ompC [b2215] or ompN [b1377] or phoE [b0241] or ompF [b0929] | -
Lactose transport via diffusion (extracellular to periplasm) | Lactose [extracellular space] ⇌ Lactose [periplasm] | several | - | phoE [b0241] or ompF [b0929] or ompN [b1377] or ompC [b2215] | -
L-leucine transport via diffusion (extracellular to periplasm) | L-Leucine [extracellular space] ⇌ L-Leucine [periplasm] | several | - | phoE [b0241] or ompF [b0929] or ompN [b1377] or ompC [b2215] | -
Lipoate transport via diffusion (extracellular to periplasm) | Lipoate [extracellular space] ⇌ Lipoate [periplasm] | several | - | ompN [b1377] or ompC [b2215] or ompF [b0929] or phoE [b0241] | -
L-lysine transport via diffusion (extracellular to periplasm) | L-Lysine [extracellular space] ⇌ L-Lysine [periplasm] | several | - | phoE [b0241] or ompF [b0929] or ompN [b1377] or ompC [b2215] | -
L-Lyxose transport via diffusion (extracellular to periplasm) | L-Lyxose [extracellular space] ⇌ L-Lyxose [periplasm] | several | - | phoE [b0241] or ompF [b0929] or ompN [b1377] or ompC [b2215] | -
D-Malate transport via diffusion (extracellular to periplasm) | D-Malate [extracellular space] ⇌ D-Malate [periplasm] | several | - | ompC [b2215] or ompN [b1377] or phoE [b0241] or ompF [b0929] | -
Malate transport via diffusion (extracellular to periplasm) | L-Malate [extracellular space] ⇌ L-Malate [periplasm] | several | - | phoE [b0241] or ompF [b0929] or ompN [b1377] or ompC [b2215] | -
Mannose 6-phosphate transport via diffusion (extracellular to periplasm) | D-Mannose 6-phosphate [extracellular space] ⇌ D-Mannose 6-phosphate [periplasm] | several | - | phoE [b0241] or ompF [b0929] or ompN [b1377] or ompC [b2215] | -
2-O-alpha-mannosyl-D-glycerate transport via diffusion (extracellular to periplasm) | 2(alpha-D-Mannosyl)-D-glycerate [extracellular space] ⇌ 2(alpha-D-Mannosyl)-D-glycerate [periplasm] | several | - | phoE [b0241] or ompF [b0929] or ompN [b1377] or ompC [b2215] | -
D-mannose transport via diffusion (extracellular to periplasm) | D-Mannose [extracellular space] ⇌ D-Mannose [periplasm] | several | - | phoE [b0241] or ompF [b0929] or ompN [b1377] or ompC [b2215] | -
Melibiose transport via diffusion (extracellular to periplasm) | Melibiose [extracellular space] ⇌ Melibiose [periplasm] | several | - | phoE [b0241] or ompF [b0929] or ompN [b1377] or ompC [b2215] | -
Methanol transport via diffusion (extracellular to periplasm) | Methanol [extracellular space] ⇌ Methanol [periplasm] | several | - | ompN [b1377] or ompF [b0929] or ompC [b2215] or phoE [b0241] | -
D-methionine transport via diffusion (extracellular to periplasm) | D-Methionine [extracellular space] ⇌ D-Methionine [periplasm] | several | - | phoE [b0241] or ompF [b0929] or ompN [b1377] or ompC [b2215] | -
L-methionine S-oxide diffusion (extracellular) | L-Methionine Sulfoxide [extracellular space] ⇌ L-Methionine Sulfoxide [periplasm] | several | - | phoE [b0241] or ompF [b0929] or ompN [b1377] or ompC [b2215] | -
L-methionine R-oxide diffusion (extracellular) | L-methionine-R-sulfoxide [extracellular space] ⇌ L-methionine-R-sulfoxide [periplasm] | several | - | phoE [b0241] or ompF [b0929] or ompN [b1377] or ompC [b2215] | -
L-methionine transport via diffusion (extracellular to periplasm) | L-Methionine [extracellular space] ⇌ L-Methionine [periplasm] | several | - | phoE [b0241] or ompF [b0929] or ompN [b1377] or ompC [b2215] | -
Magnesium (Mg+2) transport via diffusion (extracellular to periplasm) | Magnesium [extracellular space] ⇌ Magnesium [periplasm] | several | - | phoE [b0241] or ompF [b0929] or ompN [b1377] or ompC [b2215] | -
Minocycline transport via diffusion (extracellular to periplasm) | Minocycline [extracellular space] ⇌ Minocycline [periplasm] | several | - | ompN [b1377] or ompC [b2215] or ompF [b0929] or phoE [b0241] | -
S-methyl-L-methionine transport via diffusion (extracellular to periplasm) | S-Methyl-L-methionine [extracellular space] ⇌ S-Methyl-L-methionine [periplasm] | several | - | phoE [b0241] or ompF [b0929] or ompN [b1377] or ompC [b2215] | -
Mannitol transport via diffusion (extracellular to periplasm) | D-Mannitol [extracellular space] ⇌ D-Mannitol [periplasm] | several | - | phoE [b0241] or ompF [b0929] or ompN [b1377] or ompC [b2215] | -
Manganese (Mn+2) transport via diffusion (extracellular to periplasm) | Mn2+ [extracellular space] ⇌ Mn2+ [periplasm] | several | - | phoE [b0241] or ompF [b0929] or ompN [b1377] or ompC [b2215] | -
Molybdate transport via diffusion (extracellular to periplasm) | Molybdate [extracellular space] ⇌ Molybdate [periplasm] | several | - | phoE [b0241] or ompF [b0929] or ompN [b1377] or ompC [b2215] | -
Methanesulfonate transport via diffusion (extracellular to periplasm) | Methanesulfonate [extracellular space] ⇌ Methanesulfonate [periplasm] | several | - | phoE [b0241] or ompF [b0929] or ompN [b1377] or ompC [b2215] | -
Nitrious oxide transport via diffusion (extracellular to periplasm) | Nitrous oxide [extracellular space] ⇌ Nitrous oxide [periplasm] | several | - | phoE [b0241] or ompF [b0929] or ompN [b1377] or ompC [b2215] | -
Nicotinic acid transport via diffusion (extracellular to periplasm) | Nicotinate [extracellular space] ⇌ Nicotinate [periplasm] | several | - | phoE [b0241] or ompF [b0929] or ompN [b1377] or ompC [b2215] | -
Sodium transport via diffusion (extracellular to periplasm) | Sodium [extracellular space] ⇌ Sodium [periplasm] | several | - | phoE [b0241] or ompF [b0929] or ompN [b1377] or ompC [b2215] | -
Ammonia transport via diffusion (extracellular to periplasm) | Ammonium [extracellular space] ⇌ Ammonium [periplasm] | several | - | phoE [b0241] or ompF [b0929] or ompN [b1377] or ompC [b2215] | -
Nickel transport via diffusion (extracellular to periplasm) | Nickel [extracellular space] ⇌ Nickel [periplasm] | several | - | phoE [b0241] or ompF [b0929] or ompN [b1377] or ompC [b2215] | -
NMN transport via diffusion (extracellular to periplasm) | NMN [extracellular space] ⇌ NMN [periplasm] | several | - | phoE [b0241] or ompF [b0929] or ompN [b1377] or ompC [b2215] | -
Nitrite transport via diffusion (extracellular to periplasm) | Nitrite [extracellular space] ⇌ Nitrite [periplasm] | several | - | phoE [b0241] or ompF [b0929] or ompN [b1377] or ompC [b2215] | -
Nitrate transport via diffusion (extracellular to periplasm) | Nitrate [extracellular space] ⇌ Nitrate [periplasm] | several | - | ompN [b1377] or phoE [b0241] or ompF [b0929] or ompC [b2215] | -
Nitric oxide transport via diffusion (extracellular to periplasm) | Nitric oxide [extracellular space] ⇌ Nitric oxide [periplasm] | several | - | phoE [b0241] or ompF [b0929] or ompN [b1377] or ompC [b2215] | -
Superoxide anion transport via diffusion (extracellular to periplasm) | Superoxide anion [extracellular space] ⇌ Superoxide anion [periplasm] | several | - | ompN [b1377] or ompC [b2215] or phoE [b0241] or ompF [b0929] | -
Oxygen transport via diffusion (extracellular to periplasm) | O2 [extracellular space] ⇌ O2 [periplasm] | several | - | phoE [b0241] or ompF [b0929] or ompN [b1377] or ompC [b2215] | -
Octanoate transport via diffusion (extracellular to periplasm) | Octanoate (n-C8:0) [extracellular space] ⇌ Octanoate (n-C8:0) [periplasm] | several | - | phoE [b0241] or ompF [b0929] or ompN [b1377] or ompC [b2215] | -
Ornithine transport via diffusion (extracellular to periplasm) | Ornithine [extracellular space] ⇌ Ornithine [periplasm] | several | - | phoE [b0241] or ompF [b0929] or ompN [b1377] or ompC [b2215] | -
Orotate transport via diffusion (extracellular to periplasm) | Orotate [extracellular space] ⇌ Orotate [periplasm] | several | - | ompC [b2215] or ompN [b1377] or ompF [b0929] or phoE [b0241] | -
Phenethylacetaldehyde transport via diffusion (extracellular to periplasm) | Phenylacetaldehyde [extracellular space] ⇌ Phenylacetaldehyde [periplasm] | several | - | phoE [b0241] or ompF [b0929] or ompN [b1377] or ompC [b2215] | -
Phenethylamine transport via diffusion (extracellular to periplasm) | Phenethylamine [extracellular space] ⇌ Phenethylamine [periplasm] | several | - | phoE [b0241] or ompF [b0929] or ompN [b1377] or ompC [b2215] | -
L-phenylalanine transport via diffusion (extracellular to periplasm) | L-Phenylalanine [extracellular space] ⇌ L-Phenylalanine [periplasm] | several | - | phoE [b0241] or ompF [b0929] or ompN [b1377] or ompC [b2215] | -
Phosphate transport via diffusion (extracellular to periplasm) | Phosphate [extracellular space] ⇌ Phosphate [periplasm] | several | - | phoE [b0241] or ompF [b0929] or ompN [b1377] or ompC [b2215] | -
Pantothenate transport via diffusion (extracellular to periplasm) | (R)-Pantothenate [extracellular space] ⇌ (R)-Pantothenate [periplasm] | several | - | phoE [b0241] or ompF [b0929] or ompN [b1377] or ompC [b2215] | -
Propanal transport via diffusion (extracellular to periplasm) | Propanal [extracellular space] ⇌ Propanal [periplasm] | several | - | phoE [b0241] or ompF [b0929] or ompN [b1377] or ompC [b2215] | -
Propionate transport via diffusion | Propionate (n-C3:0) [extracellular space] ⇌ Propionate (n-C3:0) [periplasm] | several | - | ompN [b1377] or ompF [b0929] or ompC [b2215] or phoE [b0241] | -
3-phenylpropionate transport via diffusion (extracellular to periplasm) | Phenylpropanoate [extracellular space] ⇌ Phenylpropanoate [periplasm] | several | - | phoE [b0241] or ompF [b0929] or ompN [b1377] or ompC [b2215] | -
Phosphonate transport via diffusion (extracellular to periplasm) | Phosphonate [extracellular space] ⇌ Phosphonate [periplasm] | several | - | phoE [b0241] or ompF [b0929] or ompN [b1377] or ompC [b2215] | -
L-Prolinylglycine transport via diffusion (extracellular to periplasm) | L-Prolinylglycine [extracellular space] ⇌ L-Prolinylglycine [periplasm] | several | - | phoE [b0241] or ompF [b0929] or ompN [b1377] or ompC [b2215] | -
L-proline transport via diffusion (extracellular to periplasm) | L-Proline [extracellular space] ⇌ L-Proline [periplasm] | several | - | ompN [b1377] or ompC [b2215] or phoE [b0241] or ompF [b0929] | -
Psicoselysine transporter via diffusion (extracellular) | Psicoselysine [extracellular space] ⇌ Psicoselysine [periplasm] | several | - | ompC [b2215] or ompN [b1377] or phoE [b0241] or ompF [b0929] | -
Phospho-L-serine transport via diffusion (extracellular to periplasm) | O-Phospho-L-serine [extracellular space] ⇌ O-Phospho-L-serine [periplasm] | several | - | phoE [b0241] or ompF [b0929] or ompN [b1377] or ompC [b2215] | -
Putrescine transport via diffusion (extracellular to periplasm) | Putrescine [extracellular space] ⇌ Putrescine [periplasm] | several | - | phoE [b0241] or ompF [b0929] or ompN [b1377] or ompC [b2215] | -
Pyridoxamine transport via diffusion (extracellular) | Pyridoxamine [extracellular space] ⇌ Pyridoxamine [periplasm] | several | - | ompC [b2215] or ompF [b0929] or ompN [b1377] or phoE [b0241] | -
Pyridoxine transport via diffusion (extracellular) | Pyridoxine [extracellular space] ⇌ Pyridoxine [periplasm] | several | - | ompC [b2215] or ompF [b0929] or ompN [b1377] or phoE [b0241] | -
Pyridoxal transport via diffusion (extracellular) | Pyridoxal [extracellular space] ⇌ Pyridoxal [periplasm] | several | - | ompC [b2215] or ompF [b0929] or ompN [b1377] or phoE [b0241] | -
Pyruvate transport via diffusion (extracellular to periplasm) | Pyruvate [extracellular space] ⇌ Pyruvate [periplasm] | several | - | phoE [b0241] or ompF [b0929] or ompN [b1377] or ompC [b2215] | -
Quinate transport via diffusion (extracellular to periplasm) | Quinate [extracellular space] ⇌ Quinate [periplasm] | several | - | ompC [b2215] or ompN [b1377] or phoE [b0241] or ompF [b0929] | -
Ribose 5-phosphate transport via diffusion (extracellular to periplasm) | Alpha-D-Ribose 5-phosphate [extracellular space] ⇌ Alpha-D-Ribose 5-phosphate [periplasm] | several | - | phoE [b0241] or ompF [b0929] or ompN [b1377] or ompC [b2215] | -
Ribose transport via diffusion (extracellular to periplasm) | D-Ribose [extracellular space] ⇌ D-Ribose [periplasm] | several | - | phoE [b0241] or ompF [b0929] or ompN [b1377] or ompC [b2215] | -
L-rhamnose transport via diffusion (extracellular to periplasm) | L-Rhamnose [extracellular space] ⇌ L-Rhamnose [periplasm] | several | - | ompC [b2215] or phoE [b0241] or ompF [b0929] or ompN [b1377] | -
D-sorbitol transport via diffusion (extracellular to periplasm) | D-Sorbitol [extracellular space] ⇌ D-Sorbitol [periplasm] | several | - | phoE [b0241] or ompF [b0929] or ompN [b1377] or ompC [b2215] | -
Selenate transport via diffusion (extracellular to periplasm) | Selenate [extracellular space] ⇌ Selenate [periplasm] | several | - | ompN [b1377] or ompF [b0929] or ompC [b2215] or phoE [b0241] | -
L-serine transport via diffusion (extracellular to periplasm) | L-Serine [extracellular space] ⇌ L-Serine [periplasm] | several | - | phoE [b0241] or ompF [b0929] or ompN [b1377] or ompC [b2215] | -
Shikimate transport via diffusion (extracellular to periplasm) | Shikimate [extracellular space] ⇌ Shikimate [periplasm] | several | - | phoE [b0241] or ompF [b0929] or ompN [b1377] or ompC [b2215] | -
Selenite transport via diffusion (extracellular to periplasm) | Selenite [extracellular space] ⇌ Selenite [periplasm] | several | - | ompN [b1377] or ompF [b0929] or ompC [b2215] or phoE [b0241] | -
SO2 transport via diffusion (extracellular to periplasm) | Sulfur dioxide [extracellular space] ⇌ Sulfur dioxide [periplasm] | several | - | phoE [b0241] or ompF [b0929] or ompN [b1377] or ompC [b2215] | -
Sulfite transport via diffusion (extracellular to periplasm) | Sulfite [extracellular space] ⇌ Sulfite [periplasm] | several | - | phoE [b0241] or ompF [b0929] or ompN [b1377] or ompC [b2215] | -
Sulfate transport via diffusion (extracellular to periplasm) | Sulfate [extracellular space] ⇌ Sulfate [periplasm] | several | - | phoE [b0241] or ompF [b0929] or ompN [b1377] or ompC [b2215] | -
Spermidine transport via diffusion (extracellular to periplasm) | Spermidine [extracellular space] ⇌ Spermidine [periplasm] | several | - | phoE [b0241] or ompF [b0929] or ompN [b1377] or ompC [b2215] | -
Succinate transport via diffusion (extracellular to periplasm) | Succinate [extracellular space] ⇌ Succinate [periplasm] | several | - | phoE [b0241] or ompF [b0929] or ompN [b1377] or ompC [b2215] | -
Sucrose transport transport via diffusion (extracellular to periplasm) | Sucrose [extracellular space] ⇌ Sucrose [periplasm] | several | - | phoE [b0241] or ompF [b0929] or ompN [b1377] or ompC [b2215] | -
Sulfoaceate transport via diffusion (extracellular to periplasm) | Sulfoacetate [extracellular space] ⇌ Sulfoacetate [periplasm] | several | - | ompN [b1377] or ompC [b2215] or phoE [b0241] or ompF [b0929] | -
D-tartrate transport via diffusion (extracellular to periplasm) | D-tartrate [extracellular space] ⇌ D-tartrate [periplasm] | several | - | ompN [b1377] or ompC [b2215] or phoE [b0241] or ompF [b0929] | -
Tartrate transport via diffusion (extracellular to periplasm) | L-tartrate [extracellular space] ⇌ L-tartrate [periplasm] | several | - | phoE [b0241] or ompF [b0929] or ompN [b1377] or ompC [b2215] | -
Taurine transport via diffusion (extracellular to periplasm) | Taurine [extracellular space] ⇌ Taurine [periplasm] | several | - | phoE [b0241] or ompF [b0929] or ompN [b1377] or ompC [b2215] | -
Thiocyanate transport via diffusion (extracellular to periplasm) | Thiocyanate [extracellular space] ⇌ Thiocyanate [periplasm] | several | - | phoE [b0241] or ompF [b0929] or ompN [b1377] or ompC [b2215] | -
Thymidine transport via diffusion (extracellular to periplasm) | Thymidine [extracellular space] ⇌ Thymidine [periplasm] | several | - | phoE [b0241] or ompF [b0929] or ompN [b1377] or ompC [b2215] | -
Thiamine transport via diffusion (extracellular to periplasm) | Thiamin [extracellular space] ⇌ Thiamin [periplasm] | several | - | phoE [b0241] or ompF [b0929] or ompN [b1377] or ompC [b2215] | -
Phospho-L-threonine transport via diffusion (extracellular to periplasm) | L-Threonine O-3-phosphate [extracellular space] ⇌ L-Threonine O-3-phosphate [periplasm] | several | - | phoE [b0241] or ompF [b0929] or ompN [b1377] or ompC [b2215] | -
L-threonine transport via diffusion (extracellular to periplasm) | L-Threonine [extracellular space] ⇌ L-Threonine [periplasm] | several | - | phoE [b0241] or ompF [b0929] or ompN [b1377] or ompC [b2215] | -
Thymine transport via diffusion (extracellular to periplasm) | Thymine [extracellular space] ⇌ Thymine [periplasm] | several | - | ompF [b0929] or ompN [b1377] or ompC [b2215] or phoE [b0241] | -
Trimethylamine N-oxide transport via diffusion (extracellular to periplasm) | Trimethylamine N-oxide [extracellular space] ⇌ Trimethylamine N-oxide [periplasm] | several | - | phoE [b0241] or ompF [b0929] or ompN [b1377] or ompC [b2215] | -
Trimethylamine transport via diffusion (extracellular to periplasm) | Trimethylamine [extracellular space] ⇌ Trimethylamine [periplasm] | several | - | phoE [b0241] or ompF [b0929] or ompN [b1377] or ompC [b2215] | -
Trehalose transport via diffusion (extracellular to periplasm) | Trehalose [extracellular space] ⇌ Trehalose [periplasm] | several | - | phoE [b0241] or ompF [b0929] or ompN [b1377] or ompC [b2215] | -
L-tryptophan transport via diffusion (extracellular to periplasm) | L-Tryptophan [extracellular space] ⇌ L-Tryptophan [periplasm] | several | - | phoE [b0241] or ompF [b0929] or ompN [b1377] or ompC [b2215] | -
Thiosulfate transport via diffusion (extracellular to periplasm) | Thiosulfate [extracellular space] ⇌ Thiosulfate [periplasm] | several | - | phoE [b0241] or ompF [b0929] or ompN [b1377] or ompC [b2215] | -
Tetracycline transport via diffusion (extracellular to periplasm) | Tetracycline [extracellular space] ⇌ Tetracycline [periplasm] | several | - | ompN [b1377] or ompC [b2215] or ompF [b0929] or phoE [b0241] | -
Tungstate transport via diffusion (extracellular to periplasm) | Tungstate [extracellular space] ⇌ Tungstate [periplasm] | several | - | ompC [b2215] or ompN [b1377] or phoE [b0241] or ompF [b0929] | -
Tyramine transport via diffusion (extracellular to periplasm) | Tyramine [extracellular space] ⇌ Tyramine [periplasm] | several | - | phoE [b0241] or ompF [b0929] or ompN [b1377] or ompC [b2215] | -
Phopho-L-tyrosine transport via diffusion (extracellular to periplasm) | Phosphotyrosine [extracellular space] ⇌ Phosphotyrosine [periplasm] | several | - | ompC [b2215] or phoE [b0241] or ompF [b0929] or ompN [b1377] | -
L-tyrosine transport via diffusion (extracellular to periplasm) | L-Tyrosine [extracellular space] ⇌ L-Tyrosine [periplasm] | several | - | phoE [b0241] or ompF [b0929] or ompN [b1377] or ompC [b2215] | -
UDP-N-acetyl-D-glucosamine transport via diffusion (extracellular to periplasm) | UDP-N-acetyl-D-glucosamine [extracellular space] ⇌ UDP-N-acetyl-D-glucosamine [periplasm] | several | - | phoE [b0241] or ompF [b0929] or ompN [b1377] or ompC [b2215] | -
UDP-N-acetyl-D-galactosamine transport via diffusion (extracellular to periplasm) | UDP-N-acetyl-D-galactosamine [extracellular space] ⇌ UDP-N-acetyl-D-galactosamine [periplasm] | several | - | phoE [b0241] or ompF [b0929] or ompN [b1377] or ompC [b2215] | -
UDPgalactose transport via diffusion (extracellular to periplasm) | UDPgalactose [extracellular space] ⇌ UDPgalactose [periplasm] | several | - | phoE [b0241] or ompF [b0929] or ompN [b1377] or ompC [b2215] | -
UDP-D-glucuronate transport via diffusion (extracellular to periplasm) | UDP-D-glucuronate [extracellular space] ⇌ UDP-D-glucuronate [periplasm] | several | - | phoE [b0241] or ompF [b0929] or ompN [b1377] or ompC [b2215] | -
UDPglucose transport via diffusion (extracellular to periplasm) | UDPglucose [extracellular space] ⇌ UDPglucose [periplasm] | several | - | phoE [b0241] or ompF [b0929] or ompN [b1377] or ompC [b2215] | -
UMP transport via diffusion (extracellular to periplasm) | UMP [extracellular space] ⇌ UMP [periplasm] | several | - | ompF [b0929] or ompN [b1377] or ompC [b2215] or phoE [b0241] | -
Uracil transport via diffusion (extracellular to periplasm) | Uracil [extracellular space] ⇌ Uracil [periplasm] | several | - | phoE [b0241] or ompF [b0929] or ompN [b1377] or ompC [b2215] | -
Urea transport via diffusion (extracellular to periplasm) | Urea [extracellular space] ⇌ Urea [periplasm] | several | - | phoE [b0241] or ompF [b0929] or ompN [b1377] or ompC [b2215] | -
L-valine transport via diffusion (extracellular to periplasm) | L-Valine [extracellular space] ⇌ L-Valine [periplasm] | several | - | phoE [b0241] or ompF [b0929] or ompN [b1377] or ompC [b2215] | -
Xanthine transport via diffusion (extracellular to periplasm) | Xanthine [extracellular space] ⇌ Xanthine [periplasm] | several | - | phoE [b0241] or ompF [b0929] or ompN [b1377] or ompC [b2215] | -
XMP transport via diffusion (extracellular to periplasm) | Xanthosine 5'-phosphate [extracellular space] ⇌ Xanthosine 5'-phosphate [periplasm] | several | - | phoE [b0241] or ompF [b0929] or ompN [b1377] or ompC [b2215] | -
Xanthosine transport via diffusion (extracellular to periplasm) | Xanthosine [extracellular space] ⇌ Xanthosine [periplasm] | several | - | phoE [b0241] or ompF [b0929] or ompN [b1377] or ompC [b2215] | -
L-xylulose transport via diffusion (extracellular to periplasm) | L-Xylulose [extracellular space] ⇌ L-Xylulose [periplasm] | several | - | phoE [b0241] or ompF [b0929] or ompN [b1377] or ompC [b2215] | -
D-xylose transport via diffusion (extracellular to periplasm) | D-Xylose [extracellular space] ⇌ D-Xylose [periplasm] | several | - | phoE [b0241] or ompF [b0929] or ompN [b1377] or ompC [b2215] | -
Zinc (Zn+2) transport via diffusion (extracellular to periplasm) | Zinc [extracellular space] ⇌ Zinc [periplasm] | several | - | phoE [b0241] or ompF [b0929] or ompN [b1377] or ompC [b2215] | -

Subsystem: Transport, Outer Membrane Porin